AGORA2 Escherichia coli 9 1649: Arginine and proline metabolism
Organism: Escherichia coli 9 1649
45 reactions and 72 genes.

reaction | equation | compartment | EC | gene rule | PMID
1P4H2CBXLAH: 1-Pyrroline-4-hydroxy-2-carboxylate aminohydrolase (decyclizing) | 1-Pyrroline-4-hydroxy-2-carboxylate + H2O + H+ <=> 2,5-Dioxopentanoate + Ammonium | cytosol | 3.5.4.22 | EC91649_RS11370 | -
5DOAN: 5-deoxyadenosine nuclosidase | 5-Deoxyadenosine + H2O => 5-deoxyribose + Adenine | cytosol | - | - | -
ACONMT: Trans-aconitate methyltransferase | trans-Aconitate + S-Adenosyl-L-methionine => E-3-carboxy-2-pentenedioate 6-methyl ester + S-Adenosyl-L-homocysteine | cytosol | 2.1.1.144 | EC91649_RS14630 or WP_001286543.1 | -
MBPAOMT: S-Adenosyl-L-methionine:[myelin-basic-protein]-arginine N-omega methyltransferase | S-Adenosyl-L-methionine + [Myeline basic protein] L-arginine <=> S-Adenosyl-L-homocysteine + H+ + [Myeline basic protein] N(omega)-methyl-L-arginine | cytosol | - | WP_000096035.1 | -
ACOTA: acetylornithine transaminase | N(2)-acetyl-L-ornithine + 2-Oxoglutarate <=> 2-acetamido-5-oxopentanoate + L-glutamate | cytosol | 2.6.1.11 | 869685.3.253_7.peg | -
GLU5K: glutamate 5-kinase | ATP + L-glutamate => ADP + L-Glutamate 5-phosphate | cytosol | 2.7.2.11 | 869685.3.1177.peg | -
G5SDr: Glutamate-5-semialdehyde dehydrogenase, reversible | L-Glutamate 5-phosphate + H+ + NADPH <=> L-Glutamate 5-semialdehyde + NADP+ + phosphate | cytosol | 1.2.1.41 | 869685.3.1178.peg | -
ORNTAC: ornithine transacetylase | N(2)-acetyl-L-ornithine + L-glutamate <=> N-acetyl-L-glutamate(2-) + Ornithine | cytosol | 2.3.1.35 | 869685.3.252_17.peg | -
ACGK: acetylglutamate kinase | N-acetyl-L-glutamate(2-) + ATP => N-acetyl-L-gamma-glutamyl phosphate(3-) + ADP | cytosol | 2.7.2.8 | (EC91649_RS03205 or WP_001350264.1) or (WP_001350264.1 or EC91649_RS03205) | -
ARGAMDTR: L-Arginine:glycine amidinotransferase | 4-Aminobutanoate + L-arginine <=> 4-Guanidinobutanoate + Ornithine | cytosol | - | EC91649_RS05030 or EC91649_RS03145 or EC91649_RS19670 or EC91649_RS08280 | -
4GBTAH: 4-Guanidinobutanoate amidinohydrolase | 4-Guanidinobutanoate + H2O <=> 4-Aminobutanoate + Urea | cytosol | - | WP_001350211.1 or EC91649_RS22900 | -
ADMDC: Adenosylmethionine Decarboxylase | S-Adenosyl-L-methionine + H+ => S-Adenosylmethioninamine + CO2 | cytosol | 4.1.1.50 | EC91649_RS08885 | -
ALPHNH: allophanate hydrolase | Allophanate + H2O + 3 H+ => 2 CO2 + 2 Ammonium | cytosol | 3.5.1.54 | EC91649_RS12670 and EC91649_RS12675 | -
AMID: amidase | 4-Guanidinobutanamide + H2O => 4-Guanidinobutanoate + Ammonium | cytosol | 3.5.1.4 | EC91649_RS22240 | -
AMID2: amidase | H2O + 2-Phenylacetamide => Ammonium + phenylacetate | cytosol | 3.5.1.4 | EC91649_RS22240 | -
AMID4: amidase | Acetamide + H2O => Acetate + Ammonium | cytosol | 3.5.1.4 | EC91649_RS22240 | -
AMID5: amidase | Acrylamide + H2O => acrylate + Ammonium | cytosol | 3.5.1.4 | EC91649_RS22240 | -
ARGDA: Arginine deiminase | L-arginine + H2O => L-citrulline + Ammonium | cytosol | 3.5.3.6 | (EC91649_RS06935 or WP_001350380.1) or (WP_001350380.1 or EC91649_RS06935) | -
ARGDC: arginine decarboxylase | L-arginine + H+ => agmatinium(2+) + CO2 | cytosol | 4.1.1.19 | EC91649_RS04170 or EC91649_RS21930 or (WP_000978629.1 or WP_001295380.1) | -
AGMT: agmatinase | agmatinium(2+) + H2O => Putrescine + Urea | cytosol | 3.5.3.11 | WP_000105562.1 or EC91649_RS21920 | -
PSCNABT: Spermidine:putrescine 4-aminobutyltransferase | Putrescine + Spermidine <=> trimethylenediaminium + Homospermidine | cytosol | - | EC91649_RS03080 or WP_000197201.1 | -
PTRCABT: Putrescine:putrescine 4-aminobutyltransferase (ammonia-forming) | 2 Putrescine <=> Homospermidine + Ammonium | cytosol | - | WP_000197201.1 or EC91649_RS03080 | -
PTRCTA: Putrescine Transaminase | 2-Oxoglutarate + Putrescine => 4-Aminobutanal + L-glutamate | cytosol | 2.6.1.29 | EC91649_RS23760 or WP_001297164.1 | -
ARGR: Arginine racemase | L-arginine <=> D-arginine | cytosol | - | EC91649_RS01265 or EC91649_RS19185 | -
AST: Arginine succinyltransferase | L-arginine + Succinyl-CoA => CoA + H+ + N2-Succinyl-L-arginine | cytosol | 2.3.1.109 | WP_000989438.1 or EC91649_RS15660 | -
SADH: Succinylarginine dihydrolase | 2 H2O + 2 H+ + N2-Succinyl-L-arginine => CO2 + 2 Ammonium + N2-Succinyl-L-ornithine | cytosol | 2.6.1.69 | (WP_000994961.1 or EC91649_RS15650) or (WP_001350380.1 or EC91649_RS06935) | -
SOTA: Succinylornithine transaminase | 2-Oxoglutarate + N2-Succinyl-L-ornithine => L-glutamate + N2-Succinyl-L-glutamate 5-semialdehyde | cytosol | 2.6.1.81 | EC91649_RS15665 | -
SGSAD: Succinylglutamic semialdehyde dehydrogenase | H2O + NAD+ + N2-Succinyl-L-glutamate 5-semialdehyde => 2 H+ + NADH + N2-Succinyl-L-glutamate | cytosol | 1.2.1.71 | EC91649_RS15655 | -
SGDS: Succinylglutamate desuccinylase | H2O + N2-Succinyl-L-glutamate => L-glutamate + Succinate | cytosol | 3.5.1.96 | (WP_000368525.1 or EC91649_RS15645) or (EC91649_RS15645 or WP_000368525.1) | -
CBMKr: Carbamate kinase | ATP + CO2 + Ammonium <=> ADP + Carbamoyl phosphate + 2 H+ | cytosol | 2.7.2.2 | EC91649_RS01135 or WP_000037984.1 or WP_000661659.1 or EC91649_RS06930 or WP_000428628.1 or EC91649_RS11895 or WP_000240545.1 or EC91649_RS22840 or WP_000855373.1 | -
ACOCT: N-acetylornithine carbamoyltransferase | N(2)-acetyl-L-ornithine + Carbamoyl phosphate => N-Acetyl-L-citrulline + phosphate | cytosol | 2.1.3.9 | EC91649_RS01110 or WP_001088083.1 or WP_000087284.1 or WP_000098601.1 or EC91649_RS21910 or EC91649_RS19675 | -
CRTNIH: Creatinine iminohydrolase | creatinine + H2O + H+ <=> N-Methylhydantoin + Ammonium | cytosol | - | EC91649_RS10320 or WP_001176294.1 | -
EHGLAT: L-Erythro-4-Hydroxyglutamate:2-Oxoglutarate Aminotransferase | 2-Oxoglutarate + erythro-4-hydroxy-L-glutamate(1-) => 4-hydroxy-2-oxoglutarate(2-) + L-glutamate | cytosol | 2.6.1.1 | WP_000462681.1 or EC91649_RS05790 | -
DDPGA: 2-dehydro-3-deoxy-phosphogluconate aldolase | 4-hydroxy-2-oxoglutarate(2-) <=> glyoxylate + Pyruvate | cytosol | 4.1.2.14 | (EC91649_RS16205 and EC91649_RS16205) or EC91649_RS16205 | -
GGGABADr: gamma-glutamyl-gamma aminobutyric acid dehydrogenase | gamma-glutamyl-gamma-butyraldehyde + H2O + NADP+ <=> gamma-glutamyl-gamma aminobutyric acid + 2 H+ + NADPH | cytosol | 1.2.1.- | WP_000799949.1 or WP_001289178.1 or EC91649_RS01600 | -
GGGABARr: Gamma-glutamyl-gamma aminobutyric acid dehydrogenase, NAD | gamma-glutamyl-gamma-butyraldehyde + H2O + NAD+ <=> gamma-glutamyl-gamma aminobutyric acid + 2 H+ + NADH | cytosol | 1.2.1.- | EC91649_RS01600 or WP_000799949.1 or WP_001289178.1 | -
MTAN: methylthioadenosine nucleosidase | 5-Methylthioadenosine + H2O => 5-Methylthio-D-ribose + Adenine | cytosol | 3.2.2.16 | EC91649_RS09595 and EC91649_RS09595 | -
P5CRyr: L-ProlineNADP+ 5-oxidoreductase | NADP+ + L-proline <=> 1-Pyrroline-5-carboxylate + 2 H+ + NADPH | cytosol | 1.5.1.2 | EC91649_RS11225 or WP_001298540.1 | -
PRO1x: L-ProlineNAD+ 5-Oxidoreductase | NAD+ + L-proline => 1-Pyrroline-5-carboxylate + 2 H+ + NADH | cytosol | 1.5.1.2, 1.5.99.8 | EC91649_RS11225 or WP_001298540.1 | -
PROD2: Proline Dehydrogenase | FAD + L-proline => 1-Pyrroline-5-carboxylate + FADH2 + H+ | cytosol | 1.5.-.-, 1.5.99.8 | EC91649_RS06170 | -
PROD3: Proline dehydrogenase (trans-4-Hydroxy-L-proline) | trans-4-hydroxy-L-proline + FAD <=> L-1-Pyrroline-3-hydroxy-5-carboxylate + FADH2 + H+ | cytosol | 1.5.99.8 | EC91649_RS06170 | -
GSPMDA: Glutathionylspermidine amidase | Glutathionylspermidine + H2O => Reduced glutathione + Spermidine | cytosol | 3.5.1.78 | EC91649_RS23255 | -
GSPMDS: Glutathionylspermidine synthetase | ATP + Reduced glutathione + Spermidine => ADP + Glutathionylspermidine + H+ + phosphate | cytosol | 6.3.1.8 | EC91649_RS23255 | -
SPMDAT1: Spermidine acetyltransferase | Acetyl-CoA + Spermidine => N(1)-acetylspermidinium(2+) + CoA + H+ | cytosol | 2.3.1.57 | WP_001138584.1 or EC91649_RS14805 | -
SPMDAT2: Spermidine acetyltransferase (N8) | Acetyl-CoA + Spermidine => CoA + H+ + N(8)-acetylspermidinium(2+) | cytosol | 2.3.1.57, 2.6.1.29 | EC91649_RS14805 or WP_001138584.1 | -